Terrisporobacter.1_gf (freiburgermsu/MSCommunity): Vitamin B6 metabolism
Organism: an organism or community that the file does not name
10 reactions and 5 genes.
The model file names no subsystems; reactions are grouped by the subsystem or pathway that their identifiers have in BiGG, VMH, KEGG or MetaCyc, so a group may be only a fragment of its pathway.

1. O-Phospho-4-hydroxy-L-threonine phospho-lyase (adding water) (rxn03446_c0), EC 4.2.3.1
   H2O + 4-(Phosphonooxy)-threonine -> Phosphate + 4-Hydroxy-L-threonine  (cytosol)
   Genes: a039c1ac15b3f4bc5cf1db8a5f1cc0fd_11

2. ATP:pyridoxine 5'-phosphotransferase (rxn01396_c0), EC 2.7.1.-, 2.7.1.35
   ATP + Pyridoxol -> ADP + H+ + Pyridoxine phosphate  (cytosol)
   Genes: a039c1ac15b3f4bc5cf1db8a5f1cc0fd_1289

3. Pyridoxal 5-phosphate synthase (rxn05144_c0)
   L-Glutamine + Glyceraldehyde3-phosphate + D-Ribulose5-phosphate -> 3 H2O + Phosphate + Pyridoxal phosphate + L-Glutamate + H+  (cytosol)
   Genes: a039c1ac15b3f4bc5cf1db8a5f1cc0fd_448 and a039c1ac15b3f4bc5cf1db8a5f1cc0fd_4569

4. O-Phospho-4-hydroxy-L-threonine:2-oxoglutarate aminotransferase (rxn03445_c0), EC 2.6.1.52
   2-Oxoglutarate + 4-(Phosphonooxy)-threonine <-> L-Glutamate + 2-Oxo-3-hydroxy-4-phosphobutanoate  (cytosol)
   Genes: a039c1ac15b3f4bc5cf1db8a5f1cc0fd_4063

5. Pyridoxine:NADP+ 4-oxidoreductase (rxn01249_c0), EC 1.1.1.65
   NADP + Pyridoxol -> NADPH + H+ + Pyridoxal  (cytosol)

6. ATP:pyridoxal 5'-phosphotransferase (rxn00124_c0), EC 2.7.1.35
   ATP + Pyridoxal -> ADP + Pyridoxal phosphate + H+  (cytosol)
   Genes: a039c1ac15b3f4bc5cf1db8a5f1cc0fd_1289

7. Pyridoxamine:oxaloacetate aminotransferase (rxn01254_c0), EC 2.6.1.31
   L-Aspartate + Pyridoxal -> Oxaloacetate + PM  (cytosol)

8. ATP:pyridoxal 5'-phosphotransferase (rxn01807_c0), EC 2.7.1.35
   ATP + PM -> ADP + H+ + Pyridoxamine phosphate  (cytosol)
   Genes: a039c1ac15b3f4bc5cf1db8a5f1cc0fd_1289

9. Pyridoxamine-5'-phosphate:2-oxoglutarate aminotransferase (D-glutamate-forming) (rxn01154_c0), EC 2.6.1.54
   2-Oxoglutarate + Pyridoxamine phosphate -> Pyridoxal phosphate + D-Glutamate  (cytosol)

10. pyridoxamine-5'-phosphate phosphohydrolase (rxn01808_c0), EC 3.1.3.74
   Phosphate + PM -> H2O + Pyridoxamine phosphate  (cytosol)

Genes: a039c1ac15b3f4bc5cf1db8a5f1cc0fd_1289, a039c1ac15b3f4bc5cf1db8a5f1cc0fd_11, a039c1ac15b3f4bc5cf1db8a5f1cc0fd_448, a039c1ac15b3f4bc5cf1db8a5f1cc0fd_4569, a039c1ac15b3f4bc5cf1db8a5f1cc0fd_4063